One subsystem of protein (wtscott31/megasphaera-mjr8396c-gem), a genome-scale metabolic model of Bifidobacterium adolescentis: 5 reactions and 2 genes.

1. 3-aminopropanal:NAD+ oxidoreductase, EC 1.2.1.3
   2 H+ + NADH + beta-Alanine <=> H2O + NAD + 3-Aminopropanal  (cytosol)
   Genes: WP_038444075.1

2. putrescine:2-oxoglutarate aminotransferase, EC 2.6.1.82
   2-Oxoglutarate + Putrescine => L-Glutamate + 4-Aminobutanal  (cytosol)
   Genes: WP_033499814.1

3. diamine:2-oxoglutarate aminotransferase, EC 2.6.1.82
   H+ + 2-Oxoglutarate + alpha,omega-Diamine <=> L-Glutamate + omega-Aminoaldehyde  (cytosol)
   Genes: WP_033499814.1

4. 4-aminobutanal:NAD+ 1-oxidoreductase, EC 1.2.1.3
   H2O + NAD + 4-Aminobutanal => 2 H+ + NADH + GABA  (cytosol)
   Genes: WP_038444075.1

5. rxn05118, EC 2.6.1.82
   4-Aminobutanal <=> H2O + 1-Pyrroline  (cytosol)
   Genes: WP_033499814.1

Subsystem: putrescine degradation I